# Biosynthesis of amino acids - Lepisosteus oculatus (spotted gar)
KEGG pathway loc01230
Organism: Lepisosteus oculatus (spotted gar) (Eukaryotes > Animals > Fishes > other Actinopterygii)
Derived from the reference map by orthology, which does not show that the pathway is active here.
Class: Pathway map

This map presents a modular architecture of the biosynthesis pathways of twenty amino acids, which may be viewed as consisting of the core part and its extensions. The core part is the KEGG module for conversion of three-carbon compounds from glyceraldehyde-3P to pyruvate, together with the pathways around serine and glycine. This KEGG module is the most conserved one in the KEGG MODULE database and is found in almost all the completely sequenced genomes. The extensions are the pathways containing the reaction modules RM001, RM033, RM032, and RM002 for biosynthesis of branched-chain amino acids (left) and basic amino acids (bottom), and the pathways for biosynthesis of histidine and aromatic amino acids (top right). It is interesting to note that the so-called essential amino acids that cannot be synthesized in human and other organisms generally appear in these extensions. Furthermore, the bottom extension of basic amino acids appears to be most divergent containing multiple pathways for lysine biosynthesis and multiple gene sets for arginine biosynthesis.

[Glycolysis, core module involving three-carbon compounds (module M00002, complete in this genome)]
Step 1: Glycerone phosphate <=> D-Glyceraldehyde 3-phosphate. D-Glyceraldehyde 3-phosphate <=> Glycerone phosphate (R01015, EC 5.3.1.1). Catalysed by triosephosphate isomerase (TIM): tpi1b (102699258).
Step 2: D-Glyceraldehyde 3-phosphate <=> 3-Phospho-D-glyceroyl phosphate. D-Glyceraldehyde 3-phosphate + Orthophosphate + NAD+ <=> 3-Phospho-D-glyceroyl phosphate + NADH + H+ (R01061, EC 1.2.1.12). Catalysed by glyceraldehyde 3-phosphate dehydrogenase (phosphorylating): gapdh (102697075).
Step 3: 3-Phospho-D-glyceroyl phosphate <=> 3-Phospho-D-glycerate. ATP + 3-Phospho-D-glycerate <=> ADP + 3-Phospho-D-glyceroyl phosphate (R01512, EC 2.7.2.3). Catalysed by phosphoglycerate kinase: pgk1 (102693017).
Step 4: 3-Phospho-D-glycerate <=> 2-Phospho-D-glycerate. 2-Phospho-D-glycerate <=> 3-Phospho-D-glycerate (R01518, EC 5.4.2.11). Catalysed by 2,3-bisphosphoglycerate-dependent phosphoglycerate mutase: pgam2 (102682955).
Step 5: 2-Phospho-D-glycerate <=> Phosphoenolpyruvate. 2-Phospho-D-glycerate <=> Phosphoenolpyruvate + H2O (R00658, EC 4.2.1.11). Catalysed by enolase 1/2/3: eno1a (102691514), eno3 (102697601), 102698052; enolase 4: eno4 (102691796).
Step 6: Phosphoenolpyruvate => Pyruvate. ATP + Pyruvate <=> ADP + Phosphoenolpyruvate (R00200, EC 2.7.1.40). Catalysed by pyruvate kinase: pklr (102683353), pkma (102698537).

[Urea cycle (module M00029, complete in this genome)]
Step 1: Ammonia => Carbamoyl phosphate. 2 ATP + Ammonia + CO2 + H2O <=> 2 ADP + Orthophosphate + Carbamoyl phosphate (R00149, EC 6.3.4.16). Catalysed by carbamoyl-phosphate synthase (ammonia): cps1 (102687173).
Step 2: Carbamoyl phosphate + L-Ornithine => L-Citrulline. Carbamoyl phosphate + L-Ornithine <=> Orthophosphate + L-Citrulline (R01398, EC 2.1.3.3). Catalysed by ornithine carbamoyltransferase: otc (102692366).
Step 3: L-Citrulline + L-Aspartate => N-(L-Arginino)succinate. ATP + L-Citrulline + L-Aspartate <=> AMP + Diphosphate + N-(L-Arginino)succinate (R01954, EC 6.3.4.5). Catalysed by argininosuccinate synthase: ass1 (102691445).
Step 4: N-(L-Arginino)succinate => L-Arginine + Fumarate. N-(L-Arginino)succinate <=> Fumarate + L-Arginine (R01086, EC 4.3.2.1). Catalysed by argininosuccinate lyase: asl (102685833).
Step 5: L-Arginine => L-Ornithine + Urea. L-Arginine + H2O <=> L-Ornithine + Urea (R00551, EC 3.5.3.1). Catalysed by arginase: arg1 (102682935), arg2 (102695986).

[Pentose phosphate pathway, non-oxidative phase, fructose-6P => ribose-5P (module M00007, complete in this genome)]
Step 1: D-Fructose 6-phosphate + D-Glyceraldehyde 3-phosphate <=> D-Erythrose 4-phosphate + D-Xylulose 5-phosphate (R01067, EC 2.2.1.1). Catalysed by transketolase: tkta (102693887), tktb (102696691).
Step 2: D-Erythrose 4-phosphate + D-Fructose 6-phosphate <=> Sedoheptulose 7-phosphate + D-Glyceraldehyde 3-phosphate. Sedoheptulose 7-phosphate + D-Glyceraldehyde 3-phosphate <=> D-Erythrose 4-phosphate + D-Fructose 6-phosphate (R08575, EC 2.2.1.2). Catalysed by transaldolase: taldo1 (102693532).
Step 3: Sedoheptulose 7-phosphate + D-Glyceraldehyde 3-phosphate <=> D-Ribose 5-phosphate + D-Xylulose 5-phosphate (R01641, EC 2.2.1.1). Catalysed by transketolase: tkta, tktb.
Step 4: D-Xylulose 5-phosphate <=> D-Ribulose 5-phosphate. D-Ribulose 5-phosphate <=> D-Xylulose 5-phosphate (R01529, EC 5.1.3.1). Catalysed by ribulose-phosphate 3-epimerase: rpe (102698639).
Step 5: D-Ribulose 5-phosphate <=> D-Ribose 5-phosphate. D-Ribose 5-phosphate <=> D-Ribulose 5-phosphate (R01056, EC 5.3.1.6). Catalysed by ribose 5-phosphate isomerase A: rpia (102689108).

[Citrate cycle, first carbon oxidation, oxaloacetate => 2-oxoglutarate (module M00010, complete in this genome)]
Step 1: Oxaloacetate + Acetyl-CoA => Citrate. Citrate + CoA <=> Acetyl-CoA + H2O + Oxaloacetate (R00351, EC 2.3.3.1). Catalysed by citrate synthase: cs (102689050).
Step 2: Citrate => Isocitrate. Citrate <=> cis-Aconitate + H2O (R01325, EC 4.2.1.3). Catalysed by aconitate hydratase: aco1 (102686058), aco2 (102696862). Then: Isocitrate <=> cis-Aconitate + H2O (R01900, EC 4.2.1.3). Catalysed by aconitate hydratase: aco1, aco2. Alternatively: Citrate <=> Isocitrate (R01324, EC 4.2.1.3). Catalysed by aconitate hydratase: aco1, aco2.
Step 3: Isocitrate => 2-Oxoglutarate. Isocitrate + NADP+ <=> Oxalosuccinate + NADPH + H+ (R01899, EC 1.1.1.42). Catalysed by isocitrate dehydrogenase: idh2 (102682765), idh1 (102697048). Then: Oxalosuccinate <=> 2-Oxoglutarate + CO2 (R00268, EC 1.1.1.42). Catalysed by isocitrate dehydrogenase: idh2, idh1. Alternatively: Isocitrate + NADP+ <=> 2-Oxoglutarate + CO2 + NADPH + H+ (R00267, EC 1.1.1.42). Catalysed by isocitrate dehydrogenase: idh2, idh1. Alternatively: Isocitrate + NAD+ <=> 2-Oxoglutarate + CO2 + NADH + H+ (R00709, EC 1.1.1.41). Catalysed by isocitrate dehydrogenase (NAD+): idh3a (102692881), idh3g (102695180), idh3b (102699003).

[Serine biosynthesis, glycerate-3P => serine (module M00020, complete in this genome)]
Step 1: 3-Phospho-D-glycerate <=> 3-Phosphonooxypyruvate. 3-Phospho-D-glycerate + NAD+ <=> 3-Phosphonooxypyruvate + NADH + H+ (R01513, EC 1.1.1.95). Catalysed by D-3-phosphoglycerate dehydrogenase / 2-oxoglutarate reductase: phgdh (102692497).
Step 2: 3-Phosphonooxypyruvate <=> O-Phospho-L-serine. O-Phospho-L-serine + 2-Oxoglutarate <=> 3-Phosphonooxypyruvate + L-Glutamate (R04173, EC 2.6.1.52). Catalysed by phosphoserine aminotransferase: psat1 (102692184).
Step 3: O-Phospho-L-serine => L-Serine. O-Phospho-L-serine + H2O <=> L-Serine + Orthophosphate (R00582, EC 3.1.3.3). Catalysed by phosphoserine phosphatase: psph (102695365).

[Proline biosynthesis, glutamate => proline (module M00015, complete in this genome)]
Step 1: L-Glutamate => L-Glutamyl 5-phosphate. ATP + L-Glutamate <=> ADP + L-Glutamyl 5-phosphate (R00239, EC 2.7.2.11). Catalysed by delta-1-pyrroline-5-carboxylate synthetase: aldh18a1 (102688777).
Step 2: L-Glutamyl 5-phosphate => L-Glutamate 5-semialdehyde. L-Glutamate 5-semialdehyde + Orthophosphate + NADP+ <=> L-Glutamyl 5-phosphate + NADPH + H+ (R03313, EC 1.2.1.41). Catalysed by delta-1-pyrroline-5-carboxylate synthetase: aldh18a1.
Step 3: L-Glutamate 5-semialdehyde => (S)-1-Pyrroline-5-carboxylate. L-Glutamate 5-semialdehyde <=> (S)-1-Pyrroline-5-carboxylate + H2O (R03314). Non-enzymatic.
Step 4: (S)-1-Pyrroline-5-carboxylate => L-Proline. L-Proline + NADP+ <=> (S)-1-Pyrroline-5-carboxylate + NADPH + H+ (R01251, EC 1.5.1.2). Catalysed by pyrroline-5-carboxylate reductase: pycr3 (102687568), pycr1b (102688521).

[Cysteine biosynthesis, homocysteine + serine => cysteine (module M00338, complete in this genome)]
Step 1: L-Serine + L-Homocysteine => L-Cystathionine. L-Serine + L-Homocysteine <=> L-Cystathionine + H2O (R01290, EC 4.2.1.22). Catalysed by cystathionine beta-synthase: cbsb (102682531).
Step 2: L-Cystathionine => L-Cysteine. L-Cystathionine + H2O <=> L-Cysteine + Ammonia + 2-Oxobutanoate (R01001, EC 4.4.1.1). Catalysed by cystathionine gamma-lyase: cth (102694824).

[Further reactions]
* 3-Methyl-2-oxobutanoic acid <=> L-Valine. L-Valine + 2-Oxoglutarate <=> 3-Methyl-2-oxobutanoic acid + L-Glutamate (R01214, EC 2.6.1.42). Catalysed by branched-chain amino acid aminotransferase: bcat1 (102684535).
* (S)-3-Methyl-2-oxopentanoic acid <=> L-Isoleucine. L-Isoleucine + 2-Oxoglutarate <=> (S)-3-Methyl-2-oxopentanoic acid + L-Glutamate (R02199, EC 2.6.1.42). Catalysed by branched-chain amino acid aminotransferase: bcat1.
* L-Homocysteine => L-Methionine. 5-Methyltetrahydrofolate + L-Homocysteine <=> Tetrahydrofolate + L-Methionine (R00946, EC 2.1.1.13). Catalysed by 5-methyltetrahydrofolate--homocysteine methyltransferase: mtr (102682398).
* L-Glutamate => N-Acetyl-L-glutamate. Acetyl-CoA + L-Glutamate <=> CoA + N-Acetyl-L-glutamate (R00259, EC 2.3.1.1). Catalysed by N-acetylglutamate synthase: nags (102691759).
* L-Threonine => 2-Oxobutanoate. L-Threonine <=> 2-Oxobutanoate + Ammonia (R00996, EC 4.3.1.19). Catalysed by threonine dehydratase: 102689387; L-serine/L-threonine ammonia-lyase: sds (102698247), sdsl (102698451).
* L-Methionine => S-Adenosyl-L-methionine. Orthophosphate + Diphosphate + S-Adenosyl-L-methionine <=> ATP + L-Methionine + H2O (R00177, EC 2.5.1.6). Catalysed by S-adenosylmethionine synthetase: mat2al (102682419), mat2b (102691879), mat1a (102693291), mat2ab (102694915).
* N-Acetylornithine => L-Ornithine. N-Acetylornithine + H2O <=> Acetate + L-Ornithine (R00669, EC 3.5.1.14). Catalysed by aminoacylase: acy1 (102696507).
* D-Fructose 6-phosphate <=> D-Fructose 1,6-bisphosphate. ATP + D-Fructose 6-phosphate <=> ADP + D-Fructose 1,6-bisphosphate (R00756, EC 2.7.1.11). Catalysed by 6-phosphofructokinase 1: pfklb (102684348), pfkmb (102697353), pfkpb (102697894).
* D-Fructose 1,6-bisphosphate <=> D-Glyceraldehyde 3-phosphate. D-Fructose 1,6-bisphosphate <=> Glycerone phosphate + D-Glyceraldehyde 3-phosphate (R01068, EC 4.1.2.13). Catalysed by fructose-bisphosphate aldolase, class I: aldob (102690209), aldoc (102690563).
* Phenylpyruvate => L-Phenylalanine. L-Phenylalanine + 2-Oxoglutarate <=> Phenylpyruvate + L-Glutamate (R00694, EC 2.6.1.1). Catalysed by aspartate aminotransferase, cytoplasmic: got1l1 (102689506), got1 (102695390); aspartate aminotransferase, mitochondrial: got2a (102685362).
* 3-(4-Hydroxyphenyl)pyruvate => L-Tyrosine. L-Tyrosine + 2-Oxoglutarate <=> 3-(4-Hydroxyphenyl)pyruvate + L-Glutamate (R00734, EC 2.6.1.1). Catalysed by aspartate aminotransferase, cytoplasmic: got1l1, got1; aspartate aminotransferase, mitochondrial: got2a.
* D-Ribose 5-phosphate => 5-Phospho-alpha-D-ribose 1-diphosphate. ATP + D-Ribose 5-phosphate <=> AMP + 5-Phospho-alpha-D-ribose 1-diphosphate (R01049, EC 2.7.6.1). Catalysed by ribose-phosphate pyrophosphokinase: prps1b (102685740), prps2 (102699164).
* L-Aspartate <=> Oxaloacetate. L-Aspartate + 2-Oxoglutarate <=> Oxaloacetate + L-Glutamate (R00355, EC 2.6.1.1). Catalysed by aspartate aminotransferase, cytoplasmic: got1l1, got1; aspartate aminotransferase, mitochondrial: got2a.
* L-Aspartate => L-Asparagine. ATP + L-Aspartate + L-Glutamine + H2O <=> AMP + Diphosphate + L-Asparagine + L-Glutamate (R00578, EC 6.3.5.4). Catalysed by asparagine synthase (glutamine-hydrolysing): asns (102690751).
* L-Glutamate => L-Glutamine. ATP + L-Glutamate + Ammonia <=> ADP + Orthophosphate + L-Glutamine (R00253, EC 6.3.1.2). Catalysed by glutamine synthetase: glulb (102682649).
* L-Threonine <=> Glycine. L-Threonine <=> Glycine + Acetaldehyde (R00751, EC 4.1.2.48). Catalysed by threonine aldolase: tha1 (102690077).
* Glycine <=> L-Serine. 5,10-Methylenetetrahydrofolate + Glycine + H2O <=> Tetrahydrofolate + L-Serine (R00945, EC 2.1.2.1). Catalysed by glycine hydroxymethyltransferase: shmt2 (102685440), shmt1 (102697317).
* L-Serine => Pyruvate. L-Serine <=> Pyruvate + Ammonia (R00220, EC 4.3.1.17, 4.3.1.19). Catalysed by threonine dehydratase: 102689387; L-serine/L-threonine ammonia-lyase: sds, sdsl.
* 2-Oxoglutarate <=> L-Glutamate. L-Alanine + 2-Oxoglutarate <=> Pyruvate + L-Glutamate (R00258, EC 2.6.1.2). Catalysed by alanine transaminase: gpt2 (102682267), 102692017, 102697165.
* (S)-1-Pyrroline-5-carboxylate => L-Proline. L-Proline + NAD+ <=> (S)-1-Pyrroline-5-carboxylate + NADH + H+ (R01248, EC 1.5.1.2). Catalysed by pyrroline-5-carboxylate reductase: pycr3, pycr1b.
* L-Phenylalanine => L-Tyrosine. Tetrahydrobiopterin + L-Phenylalanine + Oxygen <=> Dihydrobiopterin + L-Tyrosine + H2O (R01795, EC 1.14.16.1). Catalysed by phenylalanine-4-hydroxylase: pah (102689532).
* L-Leucine <=> 4-Methyl-2-oxopentanoate. L-Leucine + 2-Oxoglutarate <=> 4-Methyl-2-oxopentanoate + L-Glutamate (R01090, EC 2.6.1.42). Catalysed by branched-chain amino acid aminotransferase: bcat1.

[Modules complete in this genome]
* Serine biosynthesis, glycerate-3P => serine (M00020)
* Urea cycle (M00029)
* Cysteine biosynthesis, homocysteine + serine => cysteine (M00338)
* Citrate cycle, first carbon oxidation, oxaloacetate => 2-oxoglutarate (M00010)
* Glycolysis, core module involving three-carbon compounds (M00002)
* PRPP biosynthesis, ribose-5P => PRPP (M00005)
* Pentose phosphate pathway, non-oxidative phase, fructose-6P => ribose-5P (M00007)
* Proline biosynthesis, glutamate => proline (M00015)
* Arginine biosynthesis, ornithine => arginine (M00844)
